Path2Models BMID000000141582: Benzoate degradation
Organism: Polaromonas naphthalenivorans (strain CJ2)
44 reactions and 98 genes.
The model assigns no subsystems; reactions are grouped by the KEGG pathway of their KEGG reaction, so a group may be only a fragment of its pathway. Arrows are two-way because the pipeline did not curate directions.

- H2O + crotonoyl-CoA(4-) <-> (S)-3-hydroxybutanoyl-CoA(4-) in the intracellular. (S)-3-Hydroxybutanoyl-CoA hydro-lyase (EC 4.2.1.-, 4.2.1.116, 4.2.1.17, 4.2.1.55), encoded by Pnap_3369 or MetaCyc_GJ8X_1240_MONOMER or MetaCyc_GJ8X_2162_MONOMER or MetaCyc_GJ8X_2910_MONOMER or MetaCyc_GJ8X_2981_MONOMER or MetaCyc_GJ8X_3417_MONOMER. KEGG R03026.
- H(+) + acetoacetyl-CoA(4-) + NADPH <-> (S)-3-hydroxybutanoyl-CoA(4-) + NADP(+) in the intracellular. (S)-3-Hydroxybutanoyl-CoA:NADP+ oxidoreductase (EC 1.1.1.157, 1.1.1.35), encoded by Pnap_1915 or Pnap_2940 or Pnap_1842 or Pnap_3476. KEGG R01976.
- H2O + 3,4-dihydroxybenzoate + NADP(+) <-> H(+) + 4-hydroxybenzoate + dioxygen + NADPH in the intracellular. 4-hydroxybenzoate,NADPH:oxygen oxidoreductase (3-hydroxylating) (EC 1.14.13.2, 1.14.13.33), encoded by Pnap_1901 or MetaCyc_GJ8X_1930_MONOMER. KEGG R01298.
- H2O + 4-hydroxybenzoyl-CoA(4-) <-> H(+) + CoA + 4-hydroxybenzoate in the intracellular. 4-Hydroxybenzoyl-CoA hydrolase (EC 3.1.2.23), encoded by Pnap_0799 or Pnap_3622 or MetaCyc_GJ8X_809_MONOMER. KEGG R01301.
- diphosphate(3-) + AMP + 4-hydroxybenzoyl-CoA(4-) <-> CoA + 4-hydroxybenzoate + ATP in the intracellular. 4-Hydroxybenzoate:CoA ligase (AMP-forming) (EC 6.2.1.27), encoded by Pnap_0799 or Pnap_3622. KEGG R01300.
- H2O + 3,4-dihydroxybenzoate + NAD(+) <-> H(+) + NADH(2-) + 4-hydroxybenzoate + dioxygen in the intracellular. 4-hydroxybenzoate,NADH:oxygen oxidoreductase (3-hydroxylating) (EC 1.14.13.33), encoded by Pnap_1901. KEGG R01296.
- H(+) + NADH(2-) + benzene + dioxygen <-> cis-1,2-dihydrobenzene-1,2-diol + NAD(+) in the intracellular. benzene,NADH:oxygene 1,2-oxidoreductase (EC 1.14.12.3), encoded by Pnap_2461 or Pnap_4148 or Pnap_4149 or MetaCyc_GJ8X_4206_MONOMER. KEGG R03543.
- H(+) + NADH(2-) + catechol <-> cis-1,2-dihydrobenzene-1,2-diol + NAD(+) in the intracellular. cis-1,2-dihydrobenzene-1,2-diol:NAD+ oxidoreductase (EC 1.3.1.19), encoded by MetaCyc_GJ8X_4202_MONOMER. KEGG R00812.
- H(+) + NADH(2-) + 2-oxo-2H-pyran-4,6-dicarboxylate <-> 4-carboxy-2-hydroxymuconate semialdehyde hemiacetal + NAD(+) in the intracellular. 2-hydroxy-2-hydropyrone-4,6-dicarboxylate:NAD+ 6-oxidoreductase (EC 1.1.1.312, 1.2.1.45), encoded by Pnap_2026. KEGG R04278.
- H(+) + 2-oxo-2H-pyran-4,6-dicarboxylate + NADPH <-> 4-carboxy-2-hydroxymuconate semialdehyde hemiacetal + NADP(+) in the intracellular. 4-carboxy-2-hydroxymuconate semialdehyde hemiacetal:NADP+ 2-oxidoreductase (EC 1.1.1.312, 1.2.1.45), encoded by Pnap_2026 or MetaCyc_GJ8X_2058_MONOMER. KEGG R04279.
- 4-carboxy-2-hydroxymuconate semialdehyde hemiacetal <-> 4-Carboxy-2-hydroxymuconate semialdehyde in the intracellular. 2-Hydroxy-2-hydropyrone-4,6-dicarboxylate lyase (decyclizing) (EC 5.5.1.1), encoded by Pnap_2026. KEGG R04489.
- H(+) + 4-Carboxy-2-hydroxymuconate semialdehyde <-> 3,4-dihydroxybenzoate + dioxygen in the intracellular. Protocatechuate:oxygen 4,5-oxidoreductase (decyclizing) (EC 1.13.11.8), encoded by Pnap_2027 or Pnap_2028 or Pnap_2733 or Pnap_2734 or MetaCyc_GJ8X_2771_MONOMER or MetaCyc_GJ8X_2059_MONOMER or MetaCyc_GJ8X_2060_MONOMER or MetaCyc_GJ8X_2770_MONOMER. KEGG R01632.
- 2 H(+) + 3-carboxy-cis,cis-muconate(3-) <-> 3,4-dihydroxybenzoate + dioxygen in the intracellular. Protocatechuate:oxygen 3,4-oxidoreductase (decyclizing) (EC 1.13.11.3), no gene assigned. KEGG R01631.
- 2 H(+) + cis,cis-muconate <-> catechol + dioxygen in the intracellular. Catechol:oxygen 1,2-oxidoreductase(decyclizing) (EC 1.13.11.1), encoded by Pnap_2116 or MetaCyc_GJ8X_2150_MONOMER. KEGG R00817.
- NADH(2-) + CO(2) + catechol <-> (1R,6S)-1,6-dihydroxycyclohexa-2,4-diene-1-carboxylate + NAD(+) in the intracellular. (1R,6S)-1,6-dihydroxycyclohexa-2,4-diene-1-carboxylate:NAD+ oxidoreductase (decarboxylating) (EC 1.3.1.25), encoded by Pnap_2109 or MetaCyc_GJ8X_2143_MONOMER. KEGG R00813.
- H(+) + NADH(2-) + benzoate + dioxygen <-> (1R,6S)-1,6-dihydroxycyclohexa-2,4-diene-1-carboxylate + NAD(+) in the intracellular. R05621 (EC 1.14.12.10), encoded by Pnap_2110 or Pnap_2111 or Pnap_2112. KEGG R05621.
- H(+) + benzoate + dioxygen + NADPH <-> (1R,6S)-1,6-dihydroxycyclohexa-2,4-diene-1-carboxylate + NADP(+) in the intracellular. R05622 (EC 1.14.12.10), encoded by Pnap_2110 or Pnap_2111 or Pnap_2112. KEGG R05622.
- H(+) + maleylacetate + NADPH <-> NADP(+) + 3-oxoadipate in the intracellular. 3-oxoadipate:NADP+ oxidoreductase (EC 1.3.1.32), encoded by Pnap_3908 or MetaCyc_GJ8X_3963_MONOMER. KEGG R02989.
- H(+) + NADH(2-) + maleylacetate <-> 3-oxoadipate + NAD(+) in the intracellular. 3-oxoadipate:NAD+ oxidoreductase (EC 1.3.1.32), encoded by Pnap_3908. KEGG R02988.
- H2O + 5-oxo-4,5-dihydro-2-furylacetate <-> H(+) + 3-oxoadipate in the intracellular. 4-carboxymethylbut-3-en-4-olide enol-lactonohydrolase (EC 3.1.1.24), encoded by Pnap_2121 or MetaCyc_GJ8X_2155_MONOMER. KEGG R02991.
- 3-oxoadipate + succinyl-CoA(5-) <-> 3-oxoadipyl-CoA(5-) + succinate(2-) in the intracellular. Succinyl-CoA:3-oxoadipate CoA-transferase (EC 2.8.3.6), encoded by Pnap_0865 or Pnap_0866. KEGG R02990.
- CoA + 3-oxoadipyl-CoA(5-) <-> acetyl-CoA(4-) + succinyl-CoA(5-) in the intracellular. Succinyl-CoA:acetyl-CoA C-acyltransferase (EC 2.3.1.-, 2.3.1.16, 2.3.1.174), encoded by Pnap_3474. KEGG R00829.
- CoA + acetoacetyl-CoA(4-) <-> 2 acetyl-CoA(4-) in the intracellular. Acetyl-CoA:acetyl-CoA C-acetyltransferase (EC 2.3.1.16, 2.3.1.9), encoded by Pnap_0060 or Pnap_0458 or Pnap_0797 or Pnap_0867 or Pnap_1159 or Pnap_1843 or Pnap_2136 or Pnap_2804. KEGG R00238.
- H(+) + NADH(2-) + acetyl-CoA(4-) <-> CoA + acetaldehyde + NAD(+) in the intracellular. acetaldehyde:NAD+ oxidoreductase (CoA-acetylating) (EC 1.2.1.10), encoded by Pnap_4143 or MetaCyc_GJ8X_4243_MONOMER or MetaCyc_GJ8X_160_MONOMER or MetaCyc_GJ8X_617_MONOMER or MetaCyc_GJ8X_1035_MONOMER or MetaCyc_GJ8X_1618_MONOMER or MetaCyc_GJ8X_1714_MONOMER or MetaCyc_GJ8X_2252_MONOMER or MetaCyc_GJ8X_2518_MONOMER or MetaCyc_GJ8X_2701_MONOMER or MetaCyc_GJ8X_2987_MONOMER or MetaCyc_GJ8X_3890_MONOMER or MetaCyc_GJ8X_4198_MONOMER. KEGG R00228.
- pyruvate + acetaldehyde <-> 4-hydroxy-2-oxopentanoate in the intracellular. 4-hydroxy-2-oxopentanoate pyruvate-lyase (acetaldehyde-forming) (EC 4.1.3.39), encoded by Pnap_4142 or MetaCyc_GJ8X_4197_MONOMER. KEGG R00750.
- H2O + 2-Hydroxy-2,4-pentadienoate <-> 4-hydroxy-2-oxopentanoate in the intracellular. R02601 (EC 4.2.1.-, 4.2.1.80), encoded by Pnap_4144 or MetaCyc_GJ8X_4199_MONOMER. KEGG R02601.
- H(+) + NADH(2-) + 2-ketocyclohexane-1-carboxyl-CoA <-> 2-hydroxy-cyclohexane-1-carboxyl-CoA + NAD(+) in the intracellular. R05582 (EC 1.1.1.-), encoded by Pnap_2123. KEGG R05582.
- 2-Hydroxymuconate semialdehyde + H2O + NAD(+) <-> H(+) + NADH(2-) + (3E)-2-oxohex-3-enedioate in the intracellular. 2-Hydroxymuconate semialdehyde:NAD+ 6-oxidoreductase (EC 1.2.1.-, 1.2.1.32, 1.2.1.85), encoded by MetaCyc_GJ8X_3059_MONOMER. KEGG R02762.
- (3E)-2-oxohex-3-enedioate <-> (3E)-2-oxohex-3-enedioate in the intracellular. R03966 (EC 5.3.2.-, 5.3.2.6), encoded by Pnap_3733 or MetaCyc_GJ8X_3788_MONOMER. KEGG R03966.
- H(+) + (3E)-2-oxohex-3-enedioate <-> CO(2) + 2-Hydroxy-2,4-pentadienoate in the intracellular. 4-Oxalocrotonate carboxy-lyase (EC 4.1.1.77), encoded by MetaCyc_GJ8X_4199_MONOMER. KEGG R02602.
- H(+) + 2-(carboxylatomethyl)-5-oxo-2,5-dihydro-2-furoate(2-) <-> CO(2) + 5-oxo-4,5-dihydro-2-furylacetate in the intracellular. 4-Carboxymuconolactone carboxy-lyase (EC 4.1.1.44), encoded by Pnap_2188 or Pnap_2661 or MetaCyc_GJ8X_2222_MONOMER or MetaCyc_GJ8X_2698_MONOMER. KEGG R03470.
- 5-oxo-2,5-dihydro-2-furylacetate <-> 5-oxo-4,5-dihydro-2-furylacetate in the intracellular. 5-oxo-2,5-dihydrofuran-2-acetate delta3-delat2-isomerase (EC 5.3.3.4), encoded by Pnap_2118 or MetaCyc_GJ8X_2152_MONOMER. KEGG R04260, R06990.
- 2 H(+) + NADH(2-) + 2-aminobenzenesulfonate + dioxygen <-> NH4(+) + 2,3-dihydroxybenzenesulfonate + NAD(+) in the intracellular. 2-aminobenzenesulfonate, NADH:oxygen oxidoreductase (2,3-hydroxylating, ammonia-forming) (EC 1.14.12.14), no gene assigned. KEGG R05156.
- pyruvate + oxaloacetate <-> 2-hydroxy-4-oxobutane-1,2,4-tricarboxylate in the intracellular. 4-carboxy-4-hydroxy-2-oxoadipate oxaloacetate-lyase (pyruvate-forming) (EC 4.1.3.17, 4.1.3.-), encoded by Pnap_0600 or Pnap_2031 or MetaCyc_GJ8X_2063_MONOMER. KEGG R00350.
- (1E)-4-oxobut-1-ene-1,2,4-tricarboxylate + H2O <-> 2-hydroxy-4-oxobutane-1,2,4-tricarboxylate in the intracellular. R04399 (EC 4.2.1.-, 4.2.1.83), encoded by Pnap_2032 or MetaCyc_GJ8X_2064_MONOMER. KEGG R04399, R04478.
- 2 pyruvate <-> 4-hydroxy-4-methyl-2-oxoglutarate(2-) in the intracellular. 4-hydroxy-4-methyl-2-oxoglutarate pyruvate-lyase (pyruvate-forming) (EC 4.1.3.17), encoded by Pnap_0600 or Pnap_2031. KEGG R00008.
- H(+) + 3-carboxy-cis,cis-muconate(3-) <-> 2-(carboxylatomethyl)-5-oxo-2,5-dihydro-2-furoate(2-) in the intracellular. 2-Carboxy-2,5-dihydro-5-oxofuran-2-acetate lyase (decyclizing) (EC 5.5.1.2), encoded by Pnap_1657 or Pnap_3811 or MetaCyc_GJ8X_1679_MONOMER. KEGG R03307.
- diphosphate(3-) + AMP + benzoyl-CoA <-> CoA + benzoate + ATP in the intracellular. benzoate:CoA ligase (AMP-forming) (EC 6.2.1.25), encoded by Pnap_2948 or MetaCyc_GJ8X_2988_MONOMER. KEGG R01422.
- H2O + 2-ketocyclohexane-1-carboxyl-CoA <-> H(+) + pimeloyl-CoA(5-) in the intracellular. R05592 (EC 3.1.2.-), encoded by Pnap_2124. KEGG R05592.
- AH2 + cyclohex-1-ene-1-carboxyl-CoA <-> cyclohexane-1-carboxyl-CoA + an oxidized electron acceptor in the intracellular. R05619 (EC 1.3.-.-), encoded by Pnap_2125 or MetaCyc_GJ8X_2159_MONOMER. KEGG R05619.
- diphosphate(3-) + AMP + cyclohexane-1-carboxyl-CoA <-> CoA + ATP + cyclohexanecarboxylate in the intracellular. R05620 (EC 6.2.1.-), encoded by Pnap_2126. KEGG R05620.
- H(+) + cis,cis-muconate <-> 5-oxo-2,5-dihydro-2-furylacetate in the intracellular. 2,5-Dihydro-5-oxofuran-2-acetate lyase (decyclizing) (EC 5.5.1.1), encoded by Pnap_2119 or MetaCyc_GJ8X_2153_MONOMER. KEGG R03959, R06989.
- (1E)-4-oxobut-1-ene-1,2,4-tricarboxylate <-> (1E)-4-oxobut-1-ene-1,2,4-tricarboxylate in the intracellular. R07839 (EC 5.3.3.16), encoded by Pnap_2033. KEGG R07839.
- H(+) + (1E)-4-oxobut-1-ene-1,2,4-tricarboxylate <-> 2-oxo-2H-pyran-4,6-dicarboxylate + H2O in the intracellular. 2-pyrone-4,6-dicarboxylate lactonohydrolase (EC 3.1.1.57), encoded by Pnap_2029 or MetaCyc_GJ8X_2061_MONOMER. KEGG R04277.

Genes: Pnap_3369, MetaCyc_GJ8X_1240_MONOMER, MetaCyc_GJ8X_2162_MONOMER, MetaCyc_GJ8X_2910_MONOMER, MetaCyc_GJ8X_2981_MONOMER, MetaCyc_GJ8X_3417_MONOMER, Pnap_0060, Pnap_0458, Pnap_0797, Pnap_0867, Pnap_1159, Pnap_1843, Pnap_2136, Pnap_2804, Pnap_0799, Pnap_3622, MetaCyc_GJ8X_809_MONOMER, Pnap_4142, MetaCyc_GJ8X_4197_MONOMER, Pnap_4144, MetaCyc_GJ8X_4199_MONOMER, Pnap_2461, Pnap_4148, Pnap_4149, MetaCyc_GJ8X_4206_MONOMER, Pnap_1901, MetaCyc_GJ8X_1930_MONOMER, Pnap_2027, Pnap_2028, Pnap_2733, Pnap_2734, MetaCyc_GJ8X_2771_MONOMER, MetaCyc_GJ8X_2059_MONOMER, MetaCyc_GJ8X_2060_MONOMER, MetaCyc_GJ8X_2770_MONOMER, Pnap_2032, MetaCyc_GJ8X_2064_MONOMER, Pnap_2033, Pnap_2029, MetaCyc_GJ8X_2061_MONOMER, Pnap_2026, MetaCyc_GJ8X_2058_MONOMER, Pnap_0600, Pnap_2031, MetaCyc_GJ8X_2063_MONOMER, Pnap_3908, MetaCyc_GJ8X_3963_MONOMER, Pnap_1657, Pnap_3811, MetaCyc_GJ8X_1679_MONOMER, Pnap_2188, Pnap_2661, MetaCyc_GJ8X_2222_MONOMER, MetaCyc_GJ8X_2698_MONOMER, Pnap_2948, MetaCyc_GJ8X_2988_MONOMER, Pnap_2123, Pnap_2124, Pnap_2125, MetaCyc_GJ8X_2159_MONOMER, Pnap_2126, Pnap_1915, Pnap_2940, Pnap_1842, Pnap_3476, Pnap_2109, MetaCyc_GJ8X_2143_MONOMER, Pnap_3474, Pnap_2121, MetaCyc_GJ8X_2155_MONOMER, Pnap_2118, MetaCyc_GJ8X_2152_MONOMER, Pnap_2119, MetaCyc_GJ8X_2153_MONOMER, Pnap_2116, MetaCyc_GJ8X_2150_MONOMER, Pnap_2110, Pnap_2111, Pnap_2112, Pnap_0865, Pnap_0866, Pnap_3733, MetaCyc_GJ8X_3788_MONOMER, Pnap_4143, MetaCyc_GJ8X_4243_MONOMER, MetaCyc_GJ8X_160_MONOMER, MetaCyc_GJ8X_617_MONOMER, MetaCyc_GJ8X_1035_MONOMER, MetaCyc_GJ8X_1618_MONOMER, MetaCyc_GJ8X_1714_MONOMER, MetaCyc_GJ8X_2252_MONOMER, MetaCyc_GJ8X_2518_MONOMER, MetaCyc_GJ8X_2701_MONOMER, MetaCyc_GJ8X_2987_MONOMER, MetaCyc_GJ8X_3890_MONOMER, MetaCyc_GJ8X_4198_MONOMER, MetaCyc_GJ8X_3059_MONOMER, MetaCyc_GJ8X_4202_MONOMER